kegg_model (ArnaudBelcour/kegg2bipartitegraph): C21-Steroid hormone biosynthesis, progesterone => cortisol/cortisone
Organism: an organism or community that the file does not name
5 reactions and 6 genes.

- Progesterone + [Reduced NADPH---hemoprotein reductase] + Oxygen => 17alpha-Hydroxyprogesterone + [Oxidized NADPH---hemoprotein reductase] + H2O in the cytosol. progesterone,NADPH-hemoprotein reductase:oxygen oxidoreductase (17alpha-hydroxylating), encoded by K00512.
- 17alpha-Hydroxyprogesterone + [Reduced NADPH---hemoprotein reductase] + Oxygen => 11-Deoxycortisol + [Oxidized NADPH---hemoprotein reductase] + H2O in the cytosol. 17alpha-hydroxyprogesterone,NADPH-hemoprotein reductase:oxygen oxidoreductase (21-hydroxylating), encoded by K00513.
- 11-Deoxycortisol + 2 Reduced ferredoxin + Oxygen + 2 H+ => Cortisol + 2 Oxidized ferredoxin + H2O in the cytosol. steroid,reduced ferredoxin:oxygen oxidoreductase (11-hydroxylating), encoded by K00497 or K07433.
- Cortisol + NADP+ => Cortisone + NADPH + H+ in the cytosol. cortisol:NADP+ 11-oxidoreductase, encoded by K15680.
- Cortisol + NAD+ => Cortisone + NADH + H+ in the cytosol. cortisol:NAD+ 11-oxidoreductase, encoded by K00071.

Genes: K00513, K00497, K07433, K15680, K00512, K00071